One subsystem of lgmncmodiMM904_NADcorrected_1127_MTHFDi (tlawrence3/Tasmanian-Devil), a genome-scale metabolic model of Saccharomyces cerevisiae S288C: 64 reactions.
The model file names no subsystems; reactions are grouped by the subsystem or pathway that their identifiers have in BiGG, VMH, KEGG or MetaCyc, so a group may be only a fragment of its pathway.

Boundary reactions, extracellular space, leaves the system: S 3 Methyl 2 oxopentanoate; 4_Aminobutanoate; Acetate; Acetaldehyde; 2_Oxoglutarate; S Adenosyl L methionine; L_Asparagine; R R 2 3 Butanediol; Citrate; CO2; L_Cysteine; Cytidine; dTTP; Ethanol; Formate; D_Fructose; Fumarate; Glycolaldehyde; L_Glutamine; Glycerol; Oxidized_glutathione; Guanine; Hypoxanthine; D_Lactate; L_Lactate; L_Malate; Maltose; Nicotinamide adenine dinucleotide phosphate; Oxaloacetate; Ornithine; Pyruvate; D_Sorbitol; Succinate; Sucrose; Thymine; tetradecanoate n C140; Urea.

Boundary reactions, extracellular space, both ways: Adenine; L_Alanine; L_Arginine; L_Aspartate; Choline; Cytosine; L_Glutamate; Glycine; Guanosine; L_Histidine; L_Isoleucine; L_Leucine; L_Lysine; L_Methionine; Nicotinate; L_Phenylalanine; R Pantothenate; L_Proline; Riboflavin; L_Serine; Thiamin; L_Threonine; L_Tryptophan; L_Tyrosine; Uridine; L_Valine; Xanthosine.

Subsystem: Exchange/demand reaction